De Novo Triacylglycerol Biosynthesis TG(i-24:0/20:0/10:0) (SMP0042711, PW043615)

Organism: Homo sapiens
Category: Metabolic

Description:
A triglyceride (TG, triacylglycerol, TAG, or triacylglyceride) is an ester derived from glycerol and three fatty acids. Triglycerides are the main constituents of body fat in humans and other animals, as well as vegetable fat. They are also present in the blood to enable the bidirectional transference of adipose fat and blood glucose from the liver, and are a major component of human skin oils. (Wikipedia) De novo biosynthesis of triglycerides is also known as the phosphatidic acid pathway, and it is mainly associated with the liver and adipose tissue. All membrane-localized enzymes are coloured dark green in the image. First, dihydroxyacetone phosphate (or glycerone phosphate) from glycolysis is used by the cytosolic enzyme glycerol-3-phosphate dehydrogenase [NAD(+)] to synthesize sn-glycerol 3-phosphate. Second, the mitochondrial outer membrane enzyme glycerol-3-phosphate acyltransferase esterifies an acyl-group to the sn-1 position of sn-glycerol 3-phosphate to form 1-acyl-sn-glycerol 3-phosphate (lysophosphatidic acid or LPA). The next three steps are localized to the endoplasmic reticulum membrane. The enzyme 1-acyl-sn-glycerol-3-phosphate acyltransferase converts LPA into phosphatidic acid (1,2-diacyl-sn-glycerol 3-phosphate) by esterifying an acyl-group to the sn-2 position of the glycerol backbone. Next, magnesium-dependent phosphatidate phosphatase catalyzes the conversion of phosphatidic acid into diacylglycerol. Last, the enzyme diacylglycerol O-acyltransferase synthesizes triacylglycerol from diacylglycerol and a fatty acyl-CoA.

Proteins:
Glycerol-3-phosphate acyltransferase 1, mitochondrial (GPAM, Q9HCL2); Glycerol-3-phosphate dehydrogenase [NAD(+)], cytoplasmic (GPD1, P21695); 1-acyl-sn-glycerol-3-phosphate acyltransferase alpha (AGPAT1, Q99943); Diacylglycerol O-acyltransferase 1 (DGAT1, O75907); Phosphatidate phosphatase LPIN1 (LPIN1, Q14693)

Metabolites:
Coenzyme A; DG(i-24:0/20:0/0:0); Decanoyl-CoA; Dihydroxyacetone phosphate; Eicosanoyl-CoA; Glycerol 3-phosphate; Hydrogen Ion; Isotetracosanoyl-CoA; LPA(i-24:0/0:0); NAD; NADH; PA(i-24:0/20:0); Phosphate; TG(i-24:0/20:0/10:0); Water

Steps:
1. NADH + Dihydroxyacetone phosphate + Hydrogen Ion => NAD + Glycerol 3-phosphate; catalyst: Glycerol-3-phosphate dehydrogenase [NAD(+)], cytoplasmic (GPD1)
2. Isotetracosanoyl-CoA + Glycerol 3-phosphate => Coenzyme A + LPA(i-24:0/0:0); catalyst: Glycerol-3-phosphate acyltransferase 1, mitochondrial (GPAM)
3. Eicosanoyl-CoA + LPA(i-24:0/0:0) => Coenzyme A + PA(i-24:0/20:0); catalyst: 1-acyl-sn-glycerol-3-phosphate acyltransferase alpha (AGPAT1)
4. Water + PA(i-24:0/20:0) => DG(i-24:0/20:0/0:0) + Phosphate; catalyst: Phosphatidate phosphatase LPIN1 (LPIN1)
5. DG(i-24:0/20:0/0:0) + Decanoyl-CoA => Coenzyme A + TG(i-24:0/20:0/10:0); catalyst: Diacylglycerol O-acyltransferase 1 (DGAT1)

Linked pathways:
Glycolysis via Dihydroxyacetone phosphate

References:
PMID 18238778, PMID 21873652, PMID 16214399, PMID 8944226, PMID 24549054, PMID 7772607, PMID 14702039, PMID 17974005